skm_prot (Jeanne-Got/conquests): Xenobiotics metabolism
Organism: an organism or community that the file does not name
5 reactions and 1 gene.
The model file names no subsystems; reactions are grouped by the subsystem or pathway that their identifiers have in BiGG, VMH, KEGG or MetaCyc, so a group may be only a fragment of its pathway.

reaction | equation | compartment | EC | gene rule | PMID
RN0021 | Benzo[a]pyrene-2,3-oxide + H2O <=> Benzo[a]pyrene-2,3-diol | endoplasmic reticulum | - | HGNC:3401 | -
RN0022 | Benzo[a]pyrene-4,5-oxide + H2O <=> Benzo[a]pyrene-4,5-diol | endoplasmic reticulum | - | HGNC:3401 | -
RN0023 | Benzo[a]pyrene-9,10-oxide + H2O <=> Benzo[a]pyrene-9,10-diol | endoplasmic reticulum | - | HGNC:3401 | -
RN0028 | 7,12-Dimethylbenz[a]anthracene-3,4-oxide + H2O <=> 7,12-Dimethylbenz[a]anthracene-3,4-diol | endoplasmic reticulum | - | HGNC:3401 | -
RN0031 | Dibenzo[a,l]pyrene-11,12-epoxide + H2O <=> Dibenzo[a,l]pyrene-11,12-diol | endoplasmic reticulum | - | HGNC:3401 | -